N-acetyl-D-galactosamine degradation in an organism or community that the file does not name
Subsystem of L_lactis_NZ9000 (DriesClose/Validation-PaRMMoSaHN), a genome-scale metabolic model of an organism or community that the file does not name. It holds 5 reactions and 4 genes.

1. N-Acetyl-D-glucosamine-6-phosphate amidohydrolase (rxn01484_c0), EC 3.5.1.25, 3.5.1.80
   H2O + N-Acetyl-D-glucosamine 6-phosphate -> Acetate + D-Glucosamine phosphate  (cytosol)
   Genes: KDHFCO_05855
   KEGG R02059; MetaNetX MNXR95528

2. N-Acetyl-D-galactosamine 6-phosphate amidohydrolase (rxn03504_c0), EC 3.5.1.25, 3.5.1.80
   H2O + N-Acetyl-D-galactosamine 6-phosphate <-> Acetate + D-Galactosamine 6-phosphate  (cytosol)
   Genes: KDHFCO_05855
   KEGG R05168; MetaNetX MNXR109369

3. rxn11877 (rxn11877_c0), EC 5.3.1.-
   H2O + D-Galactosamine 6-phosphate -> H+ + NH3 + D-Tagatose 6-phosphate  (cytosol)
   Genes: KDHFCO_05855
   KEGG R08365; MetaNetX MNXR99931

4. ATP:D-tagatose-6-phosphate 1-phosphotransferase (rxn02314_c0), EC 2.7.1.11
   ATP + D-Tagatose 6-phosphate -> H+ + ADP + D-Tagatose 1,6-biphosphate  (cytosol)
   Genes: KDHFCO_05860 or KDHFCO_08145
   KEGG R03236; MetaNetX MNXR102509

5. D-tagatose 1,6-bisphosphate D-glyceraldehyde-3-phosphate-lyase (glycerone-phosphate-forming) (rxn00787_c0), EC 4.1.2.40
   D-Tagatose 1,6-biphosphate <-> Glycerone-phosphate + Glyceraldehyde3-phosphate  (cytosol)
   Genes: KDHFCO_11230
   KEGG R01069; MetaNetX MNXR104798